# Cardiolipin Biosynthesis CL(i-15:0/a-17:0/20:0/22:0) (SMP0368938)

Organism: Homo sapiens
Category: Metabolite Pathway / Metabolic

## Summary
Cardiolipin (CL) is an important component of the inner mitochondrial membrane where it constitutes about 20% of the total lipid composition. It is essential for the optimal function of numerous enzymes that are involved in mitochondrial energy metabolism (Wikipedia). Cardiolipin biosynthesis occurs mainly in the mitochondria, but there also exists an alternative synthesis route for CDP-diacylglycerol that takes place in the endoplasmic reticulum. This second route may supplement this pathway. All membrane-localized enzymes are coloured dark green in the image. First, dihydroxyacetone phosphate (or glycerone phosphate) from glycolysis is used by the cytosolic enzyme glycerol-3-phosphate dehydrogenase [NAD(+)] to synthesize sn-glycerol 3-phosphate. Second, the mitochondrial outer membrane enzyme glycerol-3-phosphate acyltransferase esterifies an acyl-group to the sn-1 position of sn-glycerol 3-phosphate to form 1-acyl-sn-glycerol 3-phosphate (lysophosphatidic acid or LPA). Third, the enzyme 1-acyl-sn-glycerol-3-phosphate acyltransferase converts LPA into phosphatidic acid (PA or 1,2-diacyl-sn-glycerol 3-phosphate) by esterifying an acyl-group to the sn-2 position of the glycerol backbone. PA is then transferred to the inner mitochondrial membrane to continue cardiolipin synthesis. Fourth, magnesium-dependent phosphatidate cytidylyltransferase catalyzes the conversion of PA into CDP-diacylglycerol. Fifth, CDP-diacylglycerol--glycerol-3-phosphate 3-phosphatidyltransferase synthesizes phosphatidylglycerophosphate (PGP). Sixth, phosphatidylglycerophosphatase and protein-tyrosine phosphatase dephosphorylates PGP to form phosphatidylglycerol (PG). Last, cardiolipin synthase catalyzes the synthesis of cardiolipin by transferring a phosphatidyl group from a second CDP-diacylglycerol to PG. It requires a divalent metal cation cofactor.

## Reactions among these elements
1. Dihydroxyacetone phosphate + NADH => Glycerol 3-phosphate + NAD; catalyst: Glycerol-3-phosphate dehydrogenase [NAD(+)], cytoplasmic (GPD1)
2. Isopentadecanoyl-CoA + Glycerol 3-phosphate => Coenzyme A + LysoPA(i-15:0/0:0); catalyst: Glycerol-3-phosphate acyltransferase

## Proteins
Glycerol-3-phosphate dehydrogenase [NAD(+)], cytoplasmic (GPD1, P21695); 1-Acyl-sn-glycerol-3-phosphate acyltransferase epsilon (AGPAT5, Q9NUQ2); Phosphatidate cytidylyltransferase 2 (CDS2, O95674); CDP-diacylglycerol--glycerol-3-phosphate 3-phosphatidyltransferase, mitochondrial (PGS1, Q32NB8); Phosphatidylglycerophosphatase and protein-tyrosine phosphatase 1 (PTPMT1, Q8WUK0); Cardiolipin synthase (CRLS1, Q9UJA2); Glycerol-3-phosphate acyltransferase

## Genes in the diagram
GPAM

## Metabolites
Anteisoheptadecanoyl-CoA; CDP-DG(20:0/22:0); CDP-DG(i-15:0/a-17:0); Coenzyme A; Cytidine monophosphate; Cytidine triphosphate; Dihydroxyacetone phosphate; Glycerol 3-phosphate; Hydrogen Ion; Isopentadecanoyl-CoA; LysoPA(i-15:0/0:0); NAD; NADH; PG(16:0/16:0); Phosphate; Pyrophosphate; Water

## References
PMID 16678169, PMID 21173190, PMID 22409430, PMID 18238778, PMID 16460752, PMID 24549054, PMID 7772607, PMID 14702039, PMID 17974005